# Cardiolipin Biosynthesis CL(13:0/14:0/24:0/a-25:0) (SMP0225667)

Organism: Homo sapiens
Category: Metabolite Pathway / Metabolic

## Summary
Cardiolipin (CL) is an important component of the inner mitochondrial membrane where it constitutes about 20% of the total lipid composition. It is essential for the optimal function of numerous enzymes that are involved in mitochondrial energy metabolism (Wikipedia). Cardiolipin biosynthesis occurs mainly in the mitochondria, but there also exists an alternative synthesis route for CDP-diacylglycerol that takes place in the endoplasmic reticulum. This second route may supplement this pathway. All membrane-localized enzymes are coloured dark green in the image. First, dihydroxyacetone phosphate (or glycerone phosphate) from glycolysis is used by the cytosolic enzyme glycerol-3-phosphate dehydrogenase [NAD(+)] to synthesize sn-glycerol 3-phosphate. Second, the mitochondrial outer membrane enzyme glycerol-3-phosphate acyltransferase esterifies an acyl-group to the sn-1 position of sn-glycerol 3-phosphate to form 1-acyl-sn-glycerol 3-phosphate (lysophosphatidic acid or LPA). Third, the enzyme 1-acyl-sn-glycerol-3-phosphate acyltransferase converts LPA into phosphatidic acid (PA or 1,2-diacyl-sn-glycerol 3-phosphate) by esterifying an acyl-group to the sn-2 position of the glycerol backbone. PA is then transferred to the inner mitochondrial membrane to continue cardiolipin synthesis. Fourth, magnesium-dependent phosphatidate cytidylyltransferase catalyzes the conversion of PA into CDP-diacylglycerol. Fifth, CDP-diacylglycerol--glycerol-3-phosphate 3-phosphatidyltransferase synthesizes phosphatidylglycerophosphate (PGP). Sixth, phosphatidylglycerophosphatase and protein-tyrosine phosphatase dephosphorylates PGP to form phosphatidylglycerol (PG). Last, cardiolipin synthase catalyzes the synthesis of cardiolipin by transferring a phosphatidyl group from a second CDP-diacylglycerol to PG. It requires a divalent metal cation cofactor.

## References
PMID 16678169, PMID 21173190, PMID 22409430, PMID 18238778, PMID 16460752, PMID 24549054, PMID 7772607, PMID 14702039, PMID 17974005